1247414.3 (emmamglass/Bacterial_Pathogens_GENRE_Database): Nicotinate and nicotinamide metabolism
Organism: Neisseria gonorrhoeae NG-k51.05
14 reactions and 20 genes.
The model file names no subsystems; reactions are grouped by the subsystem or pathway that their identifiers have in BiGG, VMH, KEGG or MetaCyc, so a group may be only a fragment of its pathway.
The model names genes by KEGG entries, such as dal:Dalk_4012. These are probably homologs, not this organism's own genes.

- Nicotinamide ribonucleotide + H2O ⇌ NH3 + Nicotinate ribonucleotide in the cytosol. Nicotinamide-D-ribonucleotide amidohydrolase (EC 3.5.1.42), encoded by dal:Dalk_4012 or ngo:NGO2058.
- Nicotinate ribonucleotide + PPi ⇌ PRPP + Niacin in the cytosol. Nicotinate Phosphoribosyltransferase (EC 2.4.2.11), encoded by aaxa:NCTC10138_01451 or ngo:NGO0962.
- Nicotinamide + H2O ⇌ NH3 + Niacin in the cytosol. Nicotinamidase (EC 3.5.1.19, 3.5.1.4), encoded by ngk:NGK_2318.
- H2O + Nicotinate ribonucleotide → Nicotinate D-ribonucleoside + Phosphate in the cytosol. Nicotinate D-ribonucleotide phosphohydrolase (EC 3.1.3.5), encoded by ncz:NCTC10294_01471 or ngk:NGK_0724 or pib:BBD41_29180 or hip:CGSHiEE_04680.
- ATP + Nicotinate ribonucleotide → Deamido-NAD + PPi in the cytosol. Atp:Nicotinamide-Nucleotide Adenylyltransferase, Nucleus (EC 2.7.7.1, 2.7.7.18), encoded by ngo:NGO2080 or gdj:Gdia_1083.
- ATP + NH3 + Deamido-NAD → NAD + PPi + AMP + 2 H+ in the cytosol. Nad(+) Synthetase (EC 6.3.1.5, 6.3.5.1), encoded by ngo:NGO0654.
- H2O + ATP + L-Glutamine + Deamido-NAD → NAD + PPi + AMP + L-Glutamate + 2 H+ in the cytosol. Nad(+) Synthase (Glutamine-Hydrolysing) (EC 6.3.5.1), encoded by lhk:LHK_01269.
- H2O + Nicotinamide ribonucleotide ⇌ N-Ribosylnicotinamide + Phosphate in the cytosol. Nicotinamide ribonucleotide phosphohydrolase (EC 3.1.3.5), encoded by ncz:NCTC10294_01471 or ngk:NGK_0724 or pib:BBD41_29180 or hip:CGSHiEE_04680.
- ATP + NAD ⇌ NADP + ADP + H+ in the cytosol. Rxnbwi-19.X (EC 2.7.1.23), encoded by ngo:NGO0390.
- ATP + Nicotinamide ribonucleotide ⇌ NAD + PPi in the cytosol. Atp:Nicotinamide-Nucleotide Adenylyltransferase, Nucleus (EC 2.7.7.1, 2.7.7.18), encoded by ngo:NGO2080 or gdj:Gdia_1083.
- O2 + L-Aspartate → H2O2 + Iminoaspartate in the cytosol. L-Aspartate Oxidase (EC 1.4.3.16), encoded by ngo:NGO1568.
- Glycerone-phosphate + Iminoaspartate → Quinolinate + 2 H2O + Phosphate + H+ in the cytosol. Quinolinate Synthase (EC 2.5.1.72), encoded by ngk:NGK_1860 or saga:M5M_19155.
- Methylitaconate ⇌ Dimethylmaleic acid in the cytosol. Methylitaconate delta2-delta3-isomerase (EC 5.3.3.6), encoded by dku:Desku_3124.
- NAD + NADPH ⇌ NADH + NADP in the cytosol. Nad(P)(+) Transhydrogenase (B-Specific) (EC 1.6.1.1, 1.6.1.2, 1.6.1.3), encoded by ngo:NGO1472 or ngk:NGK_1735.